A KEGG organism pathway
Organism: Erythrobacter sp. BLCC-B19 (Prokaryotes > Bacteria > Alphaproteobacteria > Erythrobacter)
The steps and any description are KEGG's general ones. This genome's genes are matched to them by orthology.
Only part of this genome's gene assignments is listed here.

Interactions and regulation (reference wiring, genes placed by orthology)
- Cobamide coenzyme activates scpA.

Genes
- scpA (PS060_15200): methylmalonyl-CoA mutase [K01847; EC 5.4.99.2]

The pathway described above: Cobalamin transport and metabolism - Erythrobacter sp. BLCC-B19
KEGG pathway erq04980
Class: Organismal Systems > Digestive system
